Pathway: Biosynthesis of amino acids - Lentilactobacillus laojiaonis
KEGG pathway llao01230
Organism: Lentilactobacillus laojiaonis (Prokaryotes > Bacteria > Bacilli > Lentilactobacillus)
Projected from a reference pathway through KEGG orthologs, so not all of it need apply to this organism.
Only part of this genome's gene assignments is listed here.
Class: Pathway map

Glycolysis, core module involving three-carbon compounds (module M00002, complete in this genome):
(1) Glycerone phosphate <=> D-Glyceraldehyde 3-phosphate. D-Glyceraldehyde 3-phosphate <=> Glycerone phosphate (R01015, EC 5.3.1.1). Catalysed by triosephosphate isomerase (TIM): tpiA (LHL71_04510).
(2) D-Glyceraldehyde 3-phosphate <=> 3-Phospho-D-glyceroyl phosphate. D-Glyceraldehyde 3-phosphate + Orthophosphate + NAD+ <=> 3-Phospho-D-glyceroyl phosphate + NADH + H+ (R01061, EC 1.2.1.12). Catalysed by glyceraldehyde 3-phosphate dehydrogenase (phosphorylating): gap (LHL71_04520).
(3) 3-Phospho-D-glyceroyl phosphate <=> 3-Phospho-D-glycerate. ATP + 3-Phospho-D-glycerate <=> ADP + 3-Phospho-D-glyceroyl phosphate (R01512, EC 2.7.2.3). Catalysed by phosphoglycerate kinase: LHL71_04515.
(4) 3-Phospho-D-glycerate <=> 2-Phospho-D-glycerate. 2-Phospho-D-glycerate <=> 3-Phospho-D-glycerate (R01518, EC 5.4.2.11). Catalysed by 2,3-bisphosphoglycerate-dependent phosphoglycerate mutase: LHL71_04865, LHL71_05705.
(5) 2-Phospho-D-glycerate <=> Phosphoenolpyruvate. 2-Phospho-D-glycerate <=> Phosphoenolpyruvate + H2O (R00658, EC 4.2.1.11). Catalysed by enolase 1/2/3: eno (LHL71_04505).
(6) Phosphoenolpyruvate => Pyruvate. ATP + Pyruvate <=> ADP + Phosphoenolpyruvate (R00200, EC 2.7.1.40). Catalysed by pyruvate kinase: pyk (LHL71_03440).

Pentose phosphate pathway, archaea, fructose-6P => ribose-5P (module M00580, complete in this genome):
(1) D-Fructose 6-phosphate <=> D-arabino-Hex-3-ulose 6-phosphate. D-arabino-Hex-3-ulose 6-phosphate <=> D-Fructose 6-phosphate (R05339, EC 5.3.1.27). Catalysed by 6-phospho-3-hexuloisomerase: hxlB (LHL71_06160).
(2) D-arabino-Hex-3-ulose 6-phosphate <=> D-Ribulose 5-phosphate. D-Ribulose 5-phosphate + Formaldehyde <=> D-arabino-Hex-3-ulose 6-phosphate (R05338, EC 4.1.2.43). Catalysed by 3-hexulose-6-phosphate synthase: LHL71_06165.
(3) D-Ribulose 5-phosphate <=> D-Ribose 5-phosphate. D-Ribose 5-phosphate <=> D-Ribulose 5-phosphate (R01056, EC 5.3.1.6). Catalysed by ribose 5-phosphate isomerase A: rpiA (LHL71_04855).

Further reactions:
* L-Homoserine => O-Phospho-L-homoserine. ATP + L-Homoserine <=> ADP + O-Phospho-L-homoserine (R01771, EC 2.7.1.39). Catalysed by homoserine kinase: thrB (LHL71_04955).
* L-Methionine => S-Adenosyl-L-methionine. Orthophosphate + Diphosphate + S-Adenosyl-L-methionine <=> ATP + L-Methionine + H2O (R00177, EC 2.5.1.6). Catalysed by S-adenosylmethionine synthetase: metK (LHL71_02190).
* S-Adenosyl-L-homocysteine => S-Ribosyl-L-homocysteine. S-Adenosyl-L-homocysteine + H2O <=> S-Ribosyl-L-homocysteine + Adenine (R00194, EC 3.2.2.9). Catalysed by adenosylhomocysteine nucleosidase: LHL71_01860.
* Carbamoyl phosphate + L-Ornithine => L-Citrulline. Carbamoyl phosphate + L-Ornithine <=> Orthophosphate + L-Citrulline (R01398, EC 2.1.3.3). Catalysed by ornithine carbamoyltransferase: argF (LHL71_06100).
* D-Xylulose 5-phosphate <=> D-Ribulose 5-phosphate. D-Ribulose 5-phosphate <=> D-Xylulose 5-phosphate (R01529, EC 5.1.3.1). Catalysed by ribulose-phosphate 3-epimerase: rpe (LHL71_02810).
* (S)-1-Pyrroline-5-carboxylate => L-Proline. L-Proline + NADP+ <=> (S)-1-Pyrroline-5-carboxylate + NADPH + H+ (R01251, EC 1.5.1.2). Catalysed by pyrroline-5-carboxylate reductase: proC (LHL71_05000).
* 3-Phospho-D-glycerate <=> 3-Phosphonooxypyruvate. 3-Phospho-D-glycerate + NAD+ <=> 3-Phosphonooxypyruvate + NADH + H+ (R01513, EC 1.1.1.95). Catalysed by D-3-phosphoglycerate dehydrogenase / 2-oxoglutarate reductase: LHL71_00410.
* D-Ribose 5-phosphate => 5-Phospho-alpha-D-ribose 1-diphosphate. ATP + D-Ribose 5-phosphate <=> AMP + 5-Phospho-alpha-D-ribose 1-diphosphate (R01049, EC 2.7.6.1). Catalysed by ribose-phosphate pyrophosphokinase: LHL71_01895, LHL71_05225.
* L-Aspartate => L-Asparagine. ATP + L-Aspartate + L-Glutamine + H2O <=> AMP + Diphosphate + L-Asparagine + L-Glutamate (R00578, EC 6.3.5.4). Catalysed by asparagine synthase (glutamine-hydrolysing): asnB (LHL71_02315).
* L-Glutamate => L-Glutamine. ATP + L-Glutamate + Ammonia <=> ADP + Orthophosphate + L-Glutamine (R00253, EC 6.3.1.2). Catalysed by glutamine synthetase: glnA (LHL71_02665).
* Glycine <=> L-Serine. 5,10-Methylenetetrahydrofolate + Glycine + H2O <=> Tetrahydrofolate + L-Serine (R00945, EC 2.1.2.1). Catalysed by glycine hydroxymethyltransferase: LHL71_04230.
* (S)-1-Pyrroline-5-carboxylate => L-Proline. L-Proline + NAD+ <=> (S)-1-Pyrroline-5-carboxylate + NADH + H+ (R01248, EC 1.5.1.2). Catalysed by pyrroline-5-carboxylate reductase: proC.

Modules complete in this genome:
* Glycolysis, core module involving three-carbon compounds (M00002)
* PRPP biosynthesis, ribose-5P => PRPP (M00005)
* Pentose phosphate pathway, archaea, fructose-6P => ribose-5P (M00580)
